KBase model GCF_000313635.1: Thiamine metabolism
Organism: Mesomycoplasma hyorhinis SK76
3 reactions.
The model file names no subsystems; reactions are grouped by the subsystem or pathway that their identifiers have in BiGG, VMH, KEGG or MetaCyc, so a group may be only a fragment of its pathway.

- Pyruvate + H+ + Glyceraldehyde3-phosphate → CO2 + 1-deoxy-D-xylulose5-phosphate in the cytosol. 1-Deoxy-D-xylulose-5-phosphate pyruvate-lyase (carboxylating) (EC 2.2.1.7), no gene assigned.
- 4-Methyl-5--2-phosphoethyl-thiazole + 4-Amino-2-methyl-5-diphosphomethylpyrimidine → PPi + Thiamine phosphate in the cytosol. 2-methyl-4-amino-5-hydroxymethylpyrimidine-diphosphate:4-methyl-5-(2-phosphoethyl)-thiazole 2-methyl-4-aminopyridine-5-methenyltransferase (EC 2.5.1.3), no gene assigned.
- Phosphate + 2 H+ + Thiamine phosphate → H2O + TPP in the cytosol. Thiamin diphosphate phosphohydrolase (EC 3.6.1.15), no gene assigned.